246787.511 (emmamglass/ProbioticsAndWomensHealth): Lipopolysaccharide biosynthesis
Organism: Bacteroides cellulosilyticus
13 reactions and 21 genes.
The model file names no subsystems; reactions are grouped by the subsystem or pathway that their identifiers have in BiGG, VMH, KEGG or MetaCyc, so a group may be only a fragment of its pathway.
Identifiers like bcel:BcellWH2_04289 are KEGG genes, often of other species, which seem to stand in for this genome's matching genes.

- H2O + Phosphoenolpyruvate + D-Arabinose5-phosphate => Phosphate + 3-Deoxy-D-manno-octulosonate8-phosphate in the cytosol. 2-Dehydro-3-deoxy-D-octonate-8-phosphate (EC 2.5.1.55, 4.1.2.16), encoded by bcel:BcellWH2_04289.
- 3-Deoxy-D-manno-octulosonate8-phosphate + H2O => KDO + Phosphate in the cytosol. 3-Deoxy-Manno-Octulosonate-8-Phosphatase (EC 3.1.3.45), encoded by era:ERE_05920 or bcel:BcellWH2_01281 or bis:DXK01_006205.
- CTP + KDO => CMP-KDO + PPi + H+ in the cytosol. CTP:3-deoxy-D-manno-octulosonate cytidylyltransferase (EC 2.7.7.38), encoded by lyj:FKV23_08795 or bcel:BcellWH2_00052.
- CMP-KDO + KDO-lipid IV(A) <=> kdo2-lipid iva + CMP + H+ in the cytosol. Cmp-3-Deoxy-D-Manno-Oct-2-Ulosonate:(Kdo)-Lipid Iva 3-Deoxy-D-Manno-Oct-2-Ulosonate Transferase (EC 2.4.99.13), encoded by hor:Hore_18890 or bcel:BcellWH2_03393.
- kdo2-lipid iva + Dodecanoyl-ACP <=> Lauroyl-KDO2-lipid IV(A) + ACP in the cytosol. LAUROYLACYLTRAN-RXN (EC 2.3.1.-, 2.3.1.241), encoded by bcel:BcellWH2_01617 or gpi:GPICK_15395.
- kdo2-lipid a + ACP <=> Lauroyl-KDO2-lipid IV(A) + Myristoyl-ACP in the cytosol. Endotoxin Synthesis (myristoyl transferase) (EC 2.3.1.-), encoded by btrh:F543_17070.
- UDP-2,3-bis(3-hydroxytetradecanoyl)glucosamine + ACP <=> UDP-3-O-(beta-hydroxymyristoyl)-D-glucosamine + HMA in the cytosol. (3R)-3-Hydroxymyristoyl-[Acyl-Carrier Protein]:Udp-3-O-[(3R)-3-Hydroxymyristoyl]-Alpha-D-Glucosamine N-Acetyltransferase (EC 2.3.1.191), encoded by bcel:BcellWH2_04117 or lha:LHA_0610.
- UDP-3-O-(beta-hydroxymyristoyl)-N-acetylglucosamine + H2O <=> Acetate + UDP-3-O-(beta-hydroxymyristoyl)-D-glucosamine in the cytosol. LpxC deacetylase (EC 3.5.1.108), encoded by bcel:BcellWH2_04116.
- UDP-N-acetylglucosamine + H+ + HMA <=> UDP-3-O-(beta-hydroxymyristoyl)-N-acetylglucosamine + ACP in the cytosol. (R)-3-Hydroxytetradecanoly-[Acyl-Carrier-Protein]:Udp-N-Acetyl-Glucosamine 3-O-(3-Hydroxytetradecanoyl)Transferase (EC 2.3.1.129), encoded by bcel:BcellWH2_02513 or bis:DXK01_010065.
- Lipid IV(A) + CMP-KDO <=> KDO-lipid IV(A) + CMP + H+ in the cytosol. Cmp-3-Deoxy-D-Manno-Oct-2-Ulosonate:Lipid Iva 3-Deoxy-D-Manno-Oct-2-Ulosonate Transferase (EC 2.4.99.12), encoded by hor:Hore_18890 or bcel:BcellWH2_03393.
- H2O + UDP-2,3-bis(3-hydroxytetradecanoyl)glucosamine => Lipid X + 2 H+ + UMP in the cytosol. Udp-2,3-Diacylglucosamine Pyrophosphatase (EC 3.6.1.54), encoded by bcel:BcellWH2_02190 or dori:FH5T_11395.
- UDP-2,3-bis(3-hydroxytetradecanoyl)glucosamine + Lipid X <=> Lipid A disaccharide + UDP in the cytosol. Udp-2,3-Bis(3-Hydroxytetradecanoyl)Glucosamine:2,3-Bis-(3-Hydroxytetradecanoyl)-Alpha-D-Glucosaminyl-1-Phosphate 2,3-Bis(3-Hydroxytetradecanoyl)-Glucosaminyltransferase (EC 2.4.1.182), encoded by bcel:BcellWH2_03933 or bacc:BRDCF_p905.
- Lipid A disaccharide + ATP <=> ADP + H+ + Lipid IV(A) in the cytosol. Lipid-A 4'-Kinase (EC 2.7.1.130), encoded by bcel:BcellWH2_01481.

Genes: era:ERE_05920, bcel:BcellWH2_01281, bis:DXK01_006205, bcel:BcellWH2_04289, bcel:BcellWH2_04117, lha:LHA_0610, bcel:BcellWH2_02190, dori:FH5T_11395, hor:Hore_18890, bcel:BcellWH2_03393, bcel:BcellWH2_01481, bcel:BcellWH2_04116, bcel:BcellWH2_01617, gpi:GPICK_15395, bcel:BcellWH2_03933, bacc:BRDCF_p905, bcel:BcellWH2_02513, bis:DXK01_010065, btrh:F543_17070, lyj:FKV23_08795, bcel:BcellWH2_00052